# Microbial metabolism in diverse environments - Escherichia coli O157:H7 Sakai (EHEC) (part 1 of 2)
KEGG pathway ecs01120
Organism: Escherichia coli O157:H7 Sakai (EHEC) (Prokaryotes > Bacteria > Enterobacteria > Escherichia)
The steps and any description are KEGG's general ones. This genome's genes are matched to them by orthology.
Class: Pathway map

## Pentose phosphate pathway (Pentose phosphate cycle) (module M00004, complete in this genome)
Step 1: beta-D-Glucose 6-phosphate <=> D-Glucono-1,5-lactone 6-phosphate. beta-D-Glucose 6-phosphate + NADP+ <=> D-Glucono-1,5-lactone 6-phosphate + NADPH + H+ (R02736, EC 1.1.1.363, 1.1.1.49). Catalysed by glucose-6-phosphate 1-dehydrogenase: zwf (ECs_2562). Alternatively: beta-D-Glucose 6-phosphate + NAD+ <=> D-Glucono-1,5-lactone 6-phosphate + NADH + H+ (R10907, EC 1.1.1.363). Catalysed by glucose-6-phosphate 1-dehydrogenase: zwf.
Step 2: D-Glucono-1,5-lactone 6-phosphate <=> 6-Phospho-D-gluconate. D-Glucono-1,5-lactone 6-phosphate + H2O <=> 6-Phospho-D-gluconate (R02035, EC 3.1.1.31). Catalysed by 6-phosphogluconolactonase: pgl (ECs_0795).
Step 3: 6-Phospho-D-gluconate <=> D-Ribulose 5-phosphate. 6-Phospho-D-gluconate + NADP+ <=> D-Ribulose 5-phosphate + CO2 + NADPH + H+ (R01528, EC 1.1.1.44). Catalysed by 6-phosphogluconate dehydrogenase: gnd (ECs_2830). Alternatively: 6-Phospho-D-gluconate + NAD+ <=> D-Ribulose 5-phosphate + CO2 + NADH + H+ (R10221, EC 1.1.1.343). Catalysed by 6-phosphogluconate dehydrogenase: gnd.
Step 4: D-Ribulose 5-phosphate <=> D-Xylulose 5-phosphate (R01529, EC 5.1.3.1). Catalysed by ribulose-phosphate 3-epimerase: rpe (ECs_4228).
Step 5: From the product of step 3: D-Ribulose 5-phosphate <=> D-Ribose 5-phosphate. D-Ribose 5-phosphate <=> D-Ribulose 5-phosphate (R01056, EC 5.3.1.6). Catalysed by ribose 5-phosphate isomerase A: rpiA (ECs_3785).
Step 6: D-Ribose 5-phosphate + D-Xylulose 5-phosphate <=> Sedoheptulose 7-phosphate + D-Glyceraldehyde 3-phosphate. Sedoheptulose 7-phosphate + D-Glyceraldehyde 3-phosphate <=> D-Ribose 5-phosphate + D-Xylulose 5-phosphate (R01641, EC 2.2.1.1). Catalysed by transketolase: tktB (ECs_3327), tktB_2 (ECs_3810).
Step 7: Sedoheptulose 7-phosphate + D-Glyceraldehyde 3-phosphate <=> D-Erythrose 4-phosphate + D-Fructose 6-phosphate (R08575, EC 2.2.1.2). Catalysed by transaldolase: talB (ECs_0008), talA (ECs_3326).
Step 8: D-Erythrose 4-phosphate + D-Xylulose 5-phosphate <=> D-Fructose 6-phosphate + D-Glyceraldehyde 3-phosphate. D-Fructose 6-phosphate + D-Glyceraldehyde 3-phosphate <=> D-Erythrose 4-phosphate + D-Xylulose 5-phosphate (R01067, EC 2.2.1.1). Catalysed by transketolase: tktB, tktB_2.
Step 9: D-Fructose 6-phosphate <=> alpha-D-Glucose 6-phosphate. alpha-D-Glucose 6-phosphate <=> D-Fructose 6-phosphate (R13199, EC 5.3.1.9). Catalysed by glucose-6-phosphate isomerase: pgi (ECs_5008).
Step 10: alpha-D-Glucose 6-phosphate <=> beta-D-Glucose 6-phosphate (R02739, EC 5.1.3.15, 5.3.1.9). Catalysed by glucose-6-phosphate 1-epimerase: yeaD (ECs_2489); glucose-6-phosphate isomerase: pgi.

## Trans-cinnamate degradation, trans-cinnamate => acetyl-CoA (module M00545, complete in this genome)
Step 1: trans-Cinnamate <=> cis-3-(3-Carboxyethenyl)-3,5-cyclohexadiene-1,2-diol. trans-Cinnamate + Oxygen + NADH + H+ <=> cis-3-(3-Carboxyethenyl)-3,5-cyclohexadiene-1,2-diol + NAD+ (R06783, EC 1.14.12.19). Catalysed by 3-phenylpropionate/trans-cinnamate dioxygenase ferredoxin reductase component: hcaD (ECs_3408); 3-phenylpropionate/trans-cinnamate dioxygenase subunit alpha: hcaE (ECs_3404); 3-phenylpropionate/trans-cinnamate dioxygenase subunit beta: hcaF (ECs_3405); 3-phenylpropionate/trans-cinnamate dioxygenase ferredoxin component: hcaC (ECs_3406).
Step 2: cis-3-(3-Carboxyethenyl)-3,5-cyclohexadiene-1,2-diol <=> trans-2,3-Dihydroxycinnamate. cis-3-(3-Carboxyethenyl)-3,5-cyclohexadiene-1,2-diol + NAD+ <=> trans-2,3-Dihydroxycinnamate + NADH + H+ (R06785, EC 1.3.1.87). Catalysed by 2,3-dihydroxy-2,3-dihydrophenylpropionate dehydrogenase: hcaB (ECs_3407).
Step 3: From the substrate of step 1: trans-Cinnamate => trans-3-Hydroxycinnamate. Reaction R06781. No gene is listed for this step.
Step 4: trans-3-Hydroxycinnamate <=> trans-2,3-Dihydroxycinnamate. trans-3-Hydroxycinnamate + Oxygen + NADH + H+ <=> trans-2,3-Dihydroxycinnamate + H2O + NAD+ (R06787, EC 1.14.13.127). Catalysed by 3-(3-hydroxy-phenyl)propionate hydroxylase: mhpA (ECs_0402).
Step 5: trans-2,3-Dihydroxycinnamate <=> 2-Hydroxy-6-ketononatrienedioate. trans-2,3-Dihydroxycinnamate + Oxygen <=> 2-Hydroxy-6-ketononatrienedioate (R06788, EC 1.13.11.16). Catalysed by 2,3-dihydroxyphenylpropionate 1,2-dioxygenase: mhpB (ECs_0403).
Step 6: 2-Hydroxy-6-ketononatrienedioate <=> 2-Hydroxy-2,4-pentadienoate. 2-Hydroxy-6-ketononatrienedioate + H2O <=> 2-Hydroxy-2,4-pentadienoate + Fumarate (R06789, EC 3.7.1.14). Catalysed by 2-hydroxy-6-oxonona-2,4-dienedioate hydrolase: ECs0404, mhpC (ECs_0404).
Step 7: 2-Hydroxy-2,4-pentadienoate <=> 4-Hydroxy-2-oxopentanoate. 2-Hydroxy-2,4-pentadienoate + H2O <=> 4-Hydroxy-2-oxopentanoate (R02601, EC 4.2.1.80). Catalysed by 2-keto-4-pentenoate hydratase: mhpD (ECs_0405).
Step 8: 4-Hydroxy-2-oxopentanoate <=> Acetaldehyde. Acetaldehyde + Pyruvate <=> 4-Hydroxy-2-oxopentanoate (R00750, EC 4.1.3.39). Catalysed by 4-hydroxy 2-oxovalerate aldolase: mhpE (ECs_0407).
Step 9: Acetaldehyde <=> Acetyl-CoA. Acetaldehyde + CoA + NAD+ <=> Acetyl-CoA + NADH + H+ (R00228, EC 1.2.1.10). Catalysed by aldehyde dehydrogenase: eutE (ECs_3317); acetaldehyde dehydrogenase / alcohol dehydrogenase: adhE (ECs_1741); acetaldehyde dehydrogenase: mhpF (ECs_0406).

## Lysine degradation, bacteria, L-lysine => succinate (module M00956, complete in this genome)
Step 1: L-Lysine <=> Cadaverine. L-Lysine <=> Cadaverine + CO2 (R00462, EC 4.1.1.18). Catalysed by lysine decarboxylase: cadA_1 (ECs_0188), cadA (ECs_5113).
Step 2: Cadaverine <=> 5-Aminopentanal. Cadaverine + 2-Oxoglutarate <=> 5-Aminopentanal + L-Glutamate (R12214, EC 2.6.1.82). Catalysed by putrescine aminotransferase: patA (ECs_3955).
Step 3: 5-Aminopentanal <=> 5-Aminopentanoate. 5-Aminopentanal + NAD+ + H2O <=> 5-Aminopentanoate + NADH + H+ (R12215, EC 1.2.1.19). Catalysed by aminobutyraldehyde dehydrogenase: patD (ECs_2048).
Step 4: 5-Aminopentanoate <=> 5-Oxopentanoate. 5-Aminopentanoate + 2-Oxoglutarate <=> 5-Oxopentanoate + L-Glutamate (R02274, EC 2.6.1.48). Catalysed by 4-aminobutyrate aminotransferase / (S)-3-amino-2-methylpropionate transaminase / 5-aminovalerate transaminase: gabT (ECs_3523).
Step 5: 5-Oxopentanoate <=> Glutarate. 5-Oxopentanoate + NAD+ + H2O <=> Glutarate + NADH + H+ (R02401, EC 1.2.1.20). Catalysed by succinate-semialdehyde dehydrogenase / glutarate-semialdehyde dehydrogenase: gabD (ECs_3522).
Step 6: Glutarate + 2-Oxoglutarate <=> (S)-2-Hydroxyglutarate + Succinate. Glutarate + 2-Oxoglutarate + Oxygen <=> (S)-2-Hydroxyglutarate + Succinate + CO2 (R12216, EC 1.14.11.64). Catalysed by glutarate dioxygenase: csiD (ECs_3520).
Step 7: (S)-2-Hydroxyglutarate <=> 2-Oxoglutarate. (S)-2-Hydroxyglutarate + Quinone <=> 2-Oxoglutarate + Hydroquinone (R12217, EC 1.1.5.13). Catalysed by (S)-2-hydroxyglutarate dehydrogenase: lhgO (ECs_3521).

## Methylcitrate cycle (module M00982, complete in this genome)
Step 1: Oxaloacetate + Propanoyl-CoA <=> 2-Methylcitrate. 2-Methylcitrate + CoA <=> Propanoyl-CoA + Oxaloacetate + H2O (R00931, EC 2.3.3.5). Catalysed by 2-methylcitrate synthase: prpC (ECs_0386).
Step 2: 2-Methylcitrate <=> 2-Methyl-trans-aconitate. Reaction R11263. No gene is listed for this step.
Step 3: 2-Methyl-trans-aconitate <=> (Z)-But-2-ene-1,2,3-tricarboxylate. Reaction R11264. No gene is listed for this step.
- Alternative to steps 2-3: 2-Methylcitrate <=> (Z)-But-2-ene-1,2,3-tricarboxylate. 2-Methylcitrate <=> (Z)-But-2-ene-1,2,3-tricarboxylate + H2O (R04424, EC 4.2.1.79). Catalysed by 2-methylcitrate dehydratase: prpD (ECs_0387).
Step 4: (Z)-But-2-ene-1,2,3-tricarboxylate <=> (2S,3R)-3-Hydroxybutane-1,2,3-tricarboxylate. (2S,3R)-3-Hydroxybutane-1,2,3-tricarboxylate <=> (Z)-But-2-ene-1,2,3-tricarboxylate + H2O (R04425, EC 4.2.1.99). Catalysed by aconitate hydratase 2 / 2-methylisocitrate dehydratase: acnB (ECs_0122); aconitate hydratase A / 2-methylisocitrate dehydratase: acnA (ECs_1849).
Step 5: (2S,3R)-3-Hydroxybutane-1,2,3-tricarboxylate <=> Succinate. (2S,3R)-3-Hydroxybutane-1,2,3-tricarboxylate <=> Pyruvate + Succinate (R00409, EC 4.1.3.30). Catalysed by isocitrate/methylisocitrate lyase: aceA (ECs_4933); methylisocitrate lyase: prpB (ECs_0385).
Step 6: Succinate <=> Fumarate. Quinone + Succinate <=> Hydroquinone + Fumarate (R02164, EC 1.3.5.1). Catalysed by succinate dehydrogenase flavoprotein subunit: sdhA (ECs_0748); succinate dehydrogenase iron-sulfur subunit: sdhB (ECs_0749); succinate dehydrogenase cytochrome b subunit: sdhC (ECs_0746); succinate dehydrogenase membrane anchor subunit: sdhD (ECs_0747); succinate dehydrogenase flavoprotein subunit: frdA (ECs_5135); succinate dehydrogenase iron-sulfur subunit: frdB (ECs_5134); succinate dehydrogenase subunit C: frdC (ECs_5133); succinate dehydrogenase subunit D: frdD (ECs_5132).
Step 7: Fumarate <=> (S)-Malate. (S)-Malate <=> Fumarate + H2O (R01082, EC 4.2.1.2). Catalysed by fumarate hydratase D: ydhZ (ECs_2382); fumarate hydratase, class I: fumA (ECs_0757), fumA (ECs_2318), fumA (ECs_5104); fumarate hydratase, class II: fumC (ECs_2317); fumarate hydratase E: yggD (ECs_3805).
Step 8: (S)-Malate <=> Oxaloacetate. (S)-Malate + NAD+ <=> Oxaloacetate + NADH + H+ (R00342, EC 1.1.1.37). Catalysed by malate dehydrogenase: mdh (ECs_4109). Alternatively: (S)-Malate + Quinone <=> Oxaloacetate + Hydroquinone (R00361, EC 1.1.5.4). Catalysed by malate dehydrogenase (quinone): mqo (ECs_3099).

## Ascorbate degradation, ascorbate => D-xylulose-5P (module M00550, complete in this genome)
Step 1: Ascorbate <=> L-Ascorbate 6-phosphate. Protein N(pi)-phospho-L-histidine + Ascorbate <=> Protein histidine + L-Ascorbate 6-phosphate (R07671, EC 2.7.1.194). Catalysed by ascorbate PTS system EIIA or EIIAB component: ulaC (ECs_5171); ascorbate PTS system EIIB component: ECs_0941, ulaB (ECs_5170); ascorbate PTS system EIIC component: ECs_0940, ulaA (ECs_5169).
Step 2: L-Ascorbate 6-phosphate <=> 3-Dehydro-L-gulonate 6-phosphate. L-Ascorbate 6-phosphate + H2O <=> 3-Dehydro-L-gulonate 6-phosphate (R07677, EC 3.1.1.-). Catalysed by L-ascorbate 6-phosphate lactonase: ulaG (ECs_5168).
Step 3: 3-Dehydro-L-gulonate 6-phosphate <=> L-Xylulose 5-phosphate. 3-Dehydro-L-gulonate 6-phosphate + H+ <=> L-Xylulose 5-phosphate + CO2 (R07125, EC 4.1.1.85). Catalysed by 3-dehydro-L-gulonate-6-phosphate decarboxylase: ulaD (ECs_5172).
Step 4: L-Xylulose 5-phosphate <=> L-Ribulose 5-phosphate. L-Ribulose 5-phosphate <=> L-Xylulose 5-phosphate (R03244, EC 5.1.3.22). Catalysed by L-ribulose-5-phosphate 3-epimerase: ulaE (ECs_5173).
Step 5: L-Ribulose 5-phosphate <=> D-Xylulose 5-phosphate (R05850, EC 5.1.3.4). Catalysed by L-ribulose-5-phosphate 4-epimerase: araD (ECs_0065), ulaF (ECs_5174).

## Galacturonate degradation, bacteria, galacturonate => pyruvate + glyceraldehyde-3P (module M00631, complete in this genome)
Step 1: D-Galacturonate <=> D-Tagaturonate (R01983, EC 5.3.1.12). Catalysed by glucuronate isomerase: uxaC (ECs_3974).
Step 2: D-Tagaturonate <=> D-Altronate. D-Altronate + NAD+ <=> D-Tagaturonate + NADH + H+ (R02555, EC 1.1.1.58). Catalysed by tagaturonate reductase: uxaB (ECs_2128).
Step 3: D-Altronate <=> 2-Dehydro-3-deoxy-D-gluconate. D-Altronate <=> 2-Dehydro-3-deoxy-D-gluconate + H2O (R01540, EC 4.2.1.7). Catalysed by altronate hydrolase: uxaA (ECs_3973).
Step 4: 2-Dehydro-3-deoxy-D-gluconate <=> 2-Dehydro-3-deoxy-6-phospho-D-gluconate. ATP + 2-Dehydro-3-deoxy-D-gluconate <=> ADP + 2-Dehydro-3-deoxy-6-phospho-D-gluconate (R01541, EC 2.7.1.45). Catalysed by 2-dehydro-3-deoxygluconokinase: kdgK (ECs_4406).
Step 5: 2-Dehydro-3-deoxy-6-phospho-D-gluconate <=> Pyruvate + D-Glyceraldehyde 3-phosphate. 2-Dehydro-3-deoxy-6-phospho-D-gluconate <=> D-Glyceraldehyde 3-phosphate + Pyruvate (R05605, EC 4.1.2.14). Catalysed by 2-dehydro-3-deoxyphosphogluconate aldolase / (4S)-4-hydroxy-2-oxoglutarate aldolase: eda (ECs_2560).

## Assimilatory sulfate reduction, sulfate => H2S (module M00176, complete in this genome)
Step 1: Sulfate <=> Adenylyl sulfate. ATP + Sulfate <=> Diphosphate + Adenylyl sulfate (R00529, EC 2.7.7.4). Catalysed by sulfate adenylyltransferase subunit 1: cysN (ECs_3605); sulfate adenylyltransferase subunit 2: cysD (ECs_3606).
Step 2: Adenylyl sulfate <=> 3'-Phosphoadenylyl sulfate. ATP + Adenylyl sulfate <=> ADP + 3'-Phosphoadenylyl sulfate (R00509, EC 2.7.1.25). Catalysed by adenylylsulfate kinase: cysC (ECs_3604).
Step 3: 3'-Phosphoadenylyl sulfate <=> Sulfite. Thioredoxin + 3'-Phosphoadenylyl sulfate <=> Thioredoxin disulfide + Sulfite + Adenosine 3',5'-bisphosphate (R02021, EC 1.8.4.8). Catalysed by phosphoadenosine phosphosulfate reductase: cysH (ECs_3617).
Step 4: Sulfite <=> Hydrogen sulfide. Hydrogen sulfide + 3 NADP+ + 3 H2O <=> Sulfite + 3 NADPH + 3 H+ (R00858, EC 1.8.1.2). Catalysed by sulfite reductase (NADPH) flavoprotein alpha-component: cysJ (ECs_3619); sulfite reductase (NADPH) hemoprotein beta-component: cysI (ECs_3618).

## Dissimilatory nitrate reduction, nitrate => ammonia (module M00530, complete in this genome)
Step 1: Nitrate => Nitrite. Nitrite + Acceptor + H2O <=> Nitrate + Reduced acceptor (R00798, EC 1.7.99.-). Catalysed by nitrate reductase / nitrite oxidoreductase, alpha subunit: narG (ECs_1729), narG (ECs_2071); nitrate reductase / nitrite oxidoreductase, beta subunit: narY (ECs_1730), narY (ECs_2070); nitrate reductase gamma subunit: narI (ECs_1732), narV (ECs_2068); nitrate reductase (cytochrome): napA (ECs_3095); nitrate reductase (cytochrome), electron transfer subunit: napB (ECs_3092). Alternatively: Nitrate + Hydroquinone <=> Nitrite + Quinone + H2O (R09497, EC 1.7.5.1). Catalysed by nitrate reductase / nitrite oxidoreductase, alpha subunit: narG; nitrate reductase / nitrite oxidoreductase, beta subunit: narY; nitrate reductase gamma subunit: narI, narV. Alternatively: 2 Ferrocytochrome + Nitrate <=> 2 Ferricytochrome + Nitrite + H2O (R03071, EC 1.9.6.1). Catalysed by nitrate reductase (cytochrome): napA.
Step 2: Nitrite <=> Ammonia. Ammonia + 3 NAD+ + 2 H2O <=> Nitrite + 3 NADH + 3 H+ (R00787, EC 1.7.1.15). Catalysed by nitrite reductase (NADH) large subunit: nirB (ECs_4216); nitrite reductase (NADH) small subunit: nirD (ECs_4217). Alternatively: Ammonia + 2 H2O + 6 Ferricytochrome c <=> Nitrite + 6 Ferrocytochrome c + 6 H+ (R05712, EC 1.7.2.2). Catalysed by nitrite reductase (cytochrome c-552): nrfA (ECs_5052).

## Phosphate acetyltransferase-acetate kinase pathway, acetyl-CoA => acetate (module M00579, complete in this genome)
Step 1: Acetyl-CoA <=> Acetyl phosphate. Acetyl-CoA + Orthophosphate <=> CoA + Acetyl phosphate (R00230, EC 2.3.1.8). Catalysed by phosphate acetyltransferase: pta (ECs_3181).
Step 2: Acetyl phosphate <=> Acetate. ATP + Acetate <=> ADP + Acetyl phosphate (R00315, EC 2.7.2.1). Catalysed by acetate kinase: ackA (ECs_3180).

## Reductive pentose phosphate cycle (Calvin cycle) (module M00165, partly present)
Step 1: CO2 + D-Ribulose 1,5-bisphosphate <=> 3-Phospho-D-glycerate. Reaction R00024. No gene is listed for this step.
Step 2: 3-Phospho-D-glycerate <=> 3-Phospho-D-glyceroyl phosphate. ATP + 3-Phospho-D-glycerate <=> ADP + 3-Phospho-D-glyceroyl phosphate (R01512, EC 2.7.2.3). Catalysed by phosphoglycerate kinase: pgk (ECs_3797).
Step 3: 3-Phospho-D-glyceroyl phosphate <=> D-Glyceraldehyde 3-phosphate. D-Glyceraldehyde 3-phosphate + Orthophosphate + NAD+ <=> 3-Phospho-D-glyceroyl phosphate + NADH + H+ (R01061, EC 1.2.1.12). Catalysed by glyceraldehyde 3-phosphate dehydrogenase (phosphorylating): gapC (ECs_2022), gapA (ECs_2488).
Step 4: D-Glyceraldehyde 3-phosphate <=> Glycerone phosphate (R01015, EC 5.3.1.1). Catalysed by triosephosphate isomerase (TIM): tpiA (ECs_4844).
Step 5: D-Glyceraldehyde 3-phosphate + Glycerone phosphate <=> D-Fructose 1,6-bisphosphate. D-Fructose 1,6-bisphosphate <=> Glycerone phosphate + D-Glyceraldehyde 3-phosphate (R01068, EC 4.1.2.13). Catalysed by fructose-bisphosphate aldolase, class II: fbaA (ECs_3796), ECs_5069; fructose-bisphosphate aldolase, class I: fbaB (ECs_2900).
Step 6: D-Fructose 1,6-bisphosphate <=> D-Fructose 6-phosphate. D-Fructose 1,6-bisphosphate + H2O <=> D-Fructose 6-phosphate + Orthophosphate (R00762, EC 3.1.3.11). Catalysed by fructose-1,6-bisphosphatase II: yggF (ECs_3806), glpX (ECs_4850); fructose-1,6-bisphosphatase I: fbp (ECs_5209).
Step 7: D-Fructose 6-phosphate + D-Glyceraldehyde 3-phosphate <=> D-Erythrose 4-phosphate + D-Xylulose 5-phosphate. Reaction R01067 (tktB, tktB_2), as in step 8 of module M00004.
Step 8: D-Erythrose 4-phosphate + Glycerone phosphate <=> Sedoheptulose 1,7-bisphosphate. Sedoheptulose 1,7-bisphosphate <=> Glycerone phosphate + D-Erythrose 4-phosphate (R01829, EC 4.1.2.13). Catalysed by fructose-bisphosphate aldolase, class II: fbaA, ECs_5069; fructose-bisphosphate aldolase, class I: fbaB.
Step 9: From the product of step 7: D-Erythrose 4-phosphate + D-Fructose 6-phosphate <=> Sedoheptulose 7-phosphate + D-Glyceraldehyde 3-phosphate. Reaction R08575 (talB, talA), as in step 7 of module M00004.
Step 10: From the product of step 8: Sedoheptulose 1,7-bisphosphate <=> Sedoheptulose 7-phosphate. Reaction R01845. No gene is listed for this step.
Step 11: Sedoheptulose 7-phosphate + D-Glyceraldehyde 3-phosphate <=> D-Ribose 5-phosphate + D-Xylulose 5-phosphate. Reaction R01641 (tktB, tktB_2), as in step 6 of module M00004.
Step 12: D-Ribose 5-phosphate <=> D-Ribulose 5-phosphate. Reaction R01056 (rpiA), as in step 5 of module M00004.
Step 13: From the product of step 11: D-Xylulose 5-phosphate <=> D-Ribulose 5-phosphate. Reaction R01529 (rpe), as in step 4 of module M00004.
Step 14: D-Ribulose 5-phosphate <=> D-Ribulose 1,5-bisphosphate. ATP + D-Ribulose 5-phosphate <=> ADP + D-Ribulose 1,5-bisphosphate (R01523, EC 2.7.1.19). Catalysed by phosphoribulokinase: prkB (ECs_4206).

## Reductive citrate cycle (Arnon-Buchanan cycle) (module M00173, partly present)
Step 1: Acetyl-CoA <=> Pyruvate. 2 Reduced ferredoxin + Acetyl-CoA + CO2 + 2 H+ <=> 2 Oxidized ferredoxin + Pyruvate + CoA (R01196, EC 1.2.7.1). Catalysed by pyruvate-ferredoxin/flavodoxin oxidoreductase: pfo (ECs_2000). Alternatively: Pyruvate + CoA + Oxidized flavodoxin <=> Acetyl-CoA + CO2 + Reduced flavodoxin (R10866, EC 1.2.8.1). Catalysed by pyruvate-ferredoxin/flavodoxin oxidoreductase: pfo.
Step 2: Pyruvate <=> Phosphoenolpyruvate. ATP + Pyruvate + H2O <=> AMP + Phosphoenolpyruvate + Orthophosphate (R00199, EC 2.7.9.2). Catalysed by pyruvate, water dikinase: ppsA (ECs_2409).
Step 3: Phosphoenolpyruvate <=> Oxaloacetate. Orthophosphate + Oxaloacetate <=> H2O + Phosphoenolpyruvate + CO2 (R00345, EC 4.1.1.31). Catalysed by phosphoenolpyruvate carboxylase: ppc (ECs_4885).
Step 4: Oxaloacetate <=> (S)-Malate. Reaction R00342 (mdh), as in step 8 of module M00982.
Step 5: (S)-Malate <=> Fumarate. Reaction R01082 (ydhZ, fumA, fumC, yggD), as in step 7 of module M00982.
Step 6: Fumarate <=> Succinate. Reaction R02164 (sdhA, sdhB, sdhC, sdhD, frdA, frdB, frdC, frdD), as in step 6 of module M00982.
Step 7: Succinate <=> Succinyl-CoA. ATP + Succinate + CoA <=> ADP + Orthophosphate + Succinyl-CoA (R00405, EC 6.2.1.5). Catalysed by succinyl-CoA synthetase alpha subunit: sucD (ECs_0754); succinyl-CoA synthetase beta subunit: sucC (ECs_0753).
Step 8: Succinyl-CoA <=> 2-Oxoglutarate. Reaction R01197. No gene is listed for this step.
Step 9: 2-Oxoglutarate <=> Isocitrate. Isocitrate + NADP+ <=> 2-Oxoglutarate + CO2 + NADPH + H+ (R00267, EC 1.1.1.42). Catalysed by isocitrate dehydrogenase: icd (ECs_1608).
Step 10: Isocitrate <=> cis-Aconitate. Isocitrate <=> cis-Aconitate + H2O (R01900, EC 4.2.1.3). Catalysed by aconitate hydratase 2 / 2-methylisocitrate dehydratase: acnB; aconitate hydratase A / 2-methylisocitrate dehydratase: acnA.
Step 11: cis-Aconitate <=> Citrate. Citrate <=> cis-Aconitate + H2O (R01325, EC 4.2.1.3). Catalysed by aconitate hydratase 2 / 2-methylisocitrate dehydratase: acnB; aconitate hydratase A / 2-methylisocitrate dehydratase: acnA.
Step 12: Citrate <=> (3S)-Citryl-CoA. Reaction R01322. No gene is listed for this step.
Step 13: (3S)-Citryl-CoA <=> Oxaloacetate + Acetyl-CoA. Reaction R00354. No gene is listed for this step.

## Methylaspartate cycle (module M00740, partly present)
Step 1: Oxaloacetate + Acetyl-CoA <=> Citrate. Citrate + CoA <=> Acetyl-CoA + H2O + Oxaloacetate (R00351, EC 2.3.3.1, 2.3.3.5). Catalysed by citrate synthase: gltA (ECs_0745); 2-methylcitrate synthase: prpC.
Step 2: Citrate <=> cis-Aconitate. Reaction R01325 (acnB, acnA), as in step 11 of module M00173.
Step 3: cis-Aconitate <=> Isocitrate. Reaction R01900 (acnB, acnA), as in step 10 of module M00173.
Step 4: Isocitrate <=> Oxalosuccinate. Isocitrate + NADP+ <=> Oxalosuccinate + NADPH + H+ (R01899, EC 1.1.1.42). Catalysed by isocitrate dehydrogenase: icd.
Step 5: Oxalosuccinate <=> 2-Oxoglutarate. Oxalosuccinate <=> 2-Oxoglutarate + CO2 (R00268, EC 1.1.1.42). Catalysed by isocitrate dehydrogenase: icd.
Step 6: 2-Oxoglutarate <=> L-Glutamate. L-Glutamate + NADP+ + H2O <=> 2-Oxoglutarate + Ammonia + NADPH + H+ (R00248, EC 1.4.1.13, 1.4.1.4). Catalysed by glutamate dehydrogenase (NADP+): gdhA (ECs_2467); glutamate synthase (NADPH) large chain: gltB (ECs_4091); glutamate synthase (NADPH) small chain: gltD (ECs_4092).
Step 7: L-Glutamate <=> L-threo-3-Methylaspartate. L-threo-3-Methylaspartate <=> L-Glutamate (R00262, EC 5.4.99.1). Catalysed by methylaspartate mutase sigma subunit: ECs_0764; methylaspartate mutase epsilon subunit: ECs_0762.
Step 8: L-threo-3-Methylaspartate <=> Mesaconate. L-threo-3-Methylaspartate <=> Mesaconate + Ammonia (R03696, EC 4.3.1.2). Catalysed by methylaspartate ammonia-lyase: ECs_0761.
Step 9: Mesaconate <=> 2-Methylfumaryl-CoA. Reaction R10904. No gene is listed for this step.
Step 10: 2-Methylfumaryl-CoA <=> L-erythro-3-Methylmalyl-CoA. Reaction R05076. No gene is listed for this step.
Step 11: L-erythro-3-Methylmalyl-CoA <=> Glyoxylate. Reaction R00934. No gene is listed for this step.
Step 12: Glyoxylate + Acetyl-CoA <=> L-Malyl-CoA. Reaction R00473. No gene is listed for this step.
Step 13: L-Malyl-CoA <=> (S)-Malate. Reaction R10612. No gene is listed for this step.
Step 14: (S)-Malate <=> Oxaloacetate. Reaction R00342 (mdh), as in step 8 of module M00982.

## Lysine degradation, bacteria, L-lysine => glutarate => succinate/acetyl-CoA (module M00957, partly present)
Step 1: L-Lysine <=> 5-Aminopentanamide. Reaction R00449. No gene is listed for this step.
Step 2: 5-Aminopentanamide <=> 5-Aminopentanoate. Reaction R02273. No gene is listed for this step.
Step 3: 5-Aminopentanoate <=> 5-Oxopentanoate. Reaction R02274 (gabT), as in step 4 of module M00956.
Step 4: 5-Oxopentanoate <=> Glutarate. Reaction R02401 (gabD), as in step 5 of module M00956.
Step 5: Glutarate + 2-Oxoglutarate <=> (S)-2-Hydroxyglutarate + Succinate. Reaction R12216 (csiD), as in step 6 of module M00956.
Step 6: (S)-2-Hydroxyglutarate <=> 2-Oxoglutarate. Reaction R12217 (lhgO), as in step 7 of module M00956.
Step 7: From the product of step 4: Glutarate <=> Glutaryl-CoA. Reaction R13035. No gene is listed for this step.
Step 8: Glutaryl-CoA <=> Crotonoyl-CoA. Reaction R02488. No gene is listed for this step.
Step 9: Crotonoyl-CoA <=> (S)-3-Hydroxybutanoyl-CoA. (S)-3-Hydroxybutanoyl-CoA <=> Crotonoyl-CoA + H2O (R03026, EC 4.2.1.17). Catalysed by 3-hydroxyacyl-CoA dehydrogenase / enoyl-CoA hydratase / 3-hydroxybutyryl-CoA epimerase: fadJ (ECs_3224); 3-hydroxyacyl-CoA dehydrogenase / enoyl-CoA hydratase / 3-hydroxybutyryl-CoA epimerase / enoyl-CoA isomerase: fadB (ECs_4774).
Step 10: (S)-3-Hydroxybutanoyl-CoA <=> Acetoacetyl-CoA. (S)-3-Hydroxybutanoyl-CoA + NAD+ <=> Acetoacetyl-CoA + NADH + H+ (R01975, EC 1.1.1.35). Catalysed by 3-hydroxyacyl-CoA dehydrogenase / enoyl-CoA hydratase / 3-hydroxybutyryl-CoA epimerase: fadJ; 3-hydroxyacyl-CoA dehydrogenase / enoyl-CoA hydratase / 3-hydroxybutyryl-CoA epimerase / enoyl-CoA isomerase: fadB.
Step 11: Acetoacetyl-CoA <=> Acetyl-CoA. 2 Acetyl-CoA <=> CoA + Acetoacetyl-CoA (R00238, EC 2.3.1.16, 2.3.1.9). Catalysed by acetyl-CoA C-acetyltransferase: yqeF (ECs_3701); acetyl-CoA acyltransferase: fadI (ECs_3225), fadA (ECs_4773).

## Further reactions
- Acetyl-CoA <=> Malonyl-CoA. ATP + Acetyl-CoA + HCO3- <=> ADP + Orthophosphate + Malonyl-CoA (R00742, EC 6.4.1.2). Catalysed by acetyl-CoA carboxylase, biotin carboxylase subunit: accC (ECs_4128); acetyl-CoA carboxylase carboxyl transferase subunit alpha: accA (ECs_0187); acetyl-CoA carboxylase carboxyl transferase subunit beta: accD (ECs_3200); acetyl-CoA carboxylase biotin carboxyl carrier protein: accB (ECs_4127).
- 3-Hydroxypropionyl-CoA <=> Propenoyl-CoA. 3-Hydroxypropionyl-CoA <=> Propenoyl-CoA + H2O (R03045, EC 4.2.1.17). Catalysed by 3-hydroxyacyl-CoA dehydrogenase / enoyl-CoA hydratase / 3-hydroxybutyryl-CoA epimerase: fadJ; 3-hydroxyacyl-CoA dehydrogenase / enoyl-CoA hydratase / 3-hydroxybutyryl-CoA epimerase / enoyl-CoA isomerase: fadB.
- Propenoyl-CoA <=> Propanoyl-CoA. Propanoyl-CoA + NADP+ <=> Propenoyl-CoA + NADPH + H+ (R00919, EC 1.3.1.-). Catalysed by acrylyl-CoA reductase (NADPH): acuI (ECs_4125).
- (R)-Methylmalonyl-CoA <=> Succinyl-CoA (R00833, EC 5.4.99.2). Catalysed by methylmalonyl-CoA mutase: scpA (ECs_3787).
- 2-Hydroxymuconate <=> gamma-Oxalocrotonate (R03966, EC 5.3.2.6). Catalysed by 4-oxalocrotonate tautomerase: pptA (ECs_2064).
- 2-Hydroxy-5-methyl-cis,cis-muconate <=> 2-Oxo-5-methyl-cis-muconate (R05389, EC 5.3.2.6). Catalysed by 4-oxalocrotonate tautomerase: pptA.
- L-Lysine <=> D-Lysine (R00460, EC 5.1.1.10). Catalysed by amino-acid racemase: ygeA (ECs_3697).
- 2-Oxoadipate <=> (R)-2-Hydroxyglutarate. 2-Oxoadipate + Oxygen <=> (R)-2-Hydroxyglutarate + CO2 (R13011, EC 1.13.11.93). Catalysed by 2-oxoadipate dioxygenase/decarboxylase: ydcJ (ECs_2028).
- (R)-2-Hydroxyglutarate <=> 2-Oxoglutarate (R13036, EC 1.1.-.-). Catalysed by (R)-2-hydroxyglutarate dehydrogenase: ydiJ (ECs_2394).
- Glycine <=> L-Serine. 5,10-Methylenetetrahydrofolate + Glycine + H2O <=> Tetrahydrofolate + L-Serine (R00945, EC 2.1.2.1). Catalysed by glycine hydroxymethyltransferase: glyA (ECs_3417).
- Hydroxypyruvate <=> D-Glycerate. D-Glycerate + NAD+ <=> Hydroxypyruvate + NADH + H+ (R01388, EC 1.1.1.81). Catalysed by glyoxylate/hydroxypyruvate/2-ketogluconate reductase: ghrB (ECs_4438); glyoxylate/hydroxypyruvate reductase: ghrA (ECs_1410).
- D-Glycerate <=> 2-Phospho-D-glycerate. D-Glycerate + ATP <=> 2-Phospho-D-glycerate + ADP (R08572, EC 2.7.1.165). Catalysed by glycerate 2-kinase: glxK (ECs_0576), garK (ECs_4002).
- 2-Phospho-D-glycerate <=> Phosphoenolpyruvate. 2-Phospho-D-glycerate <=> Phosphoenolpyruvate + H2O (R00658, EC 4.2.1.11). Catalysed by enolase 1/2/3: eno (ECs_3639).
- 5-Carboxy-2-pentenoyl-CoA <=> (3S)-3-Hydroxyadipyl-CoA. 5-Carboxy-2-pentenoyl-CoA + H2O <=> (3S)-3-Hydroxyadipyl-CoA (R06942, EC 4.2.1.17). Catalysed by 3-hydroxyacyl-CoA dehydrogenase / enoyl-CoA hydratase / 3-hydroxybutyryl-CoA epimerase: fadJ; 3-hydroxyacyl-CoA dehydrogenase / enoyl-CoA hydratase / 3-hydroxybutyryl-CoA epimerase / enoyl-CoA isomerase: fadB.
- (3S)-3-Hydroxyadipyl-CoA <=> 3-Oxoadipyl-CoA. (3S)-3-Hydroxyadipyl-CoA + NAD+ <=> 3-Oxoadipyl-CoA + NADH + H+ (R06941, EC 1.1.1.35). Catalysed by 3-hydroxyacyl-CoA dehydrogenase / enoyl-CoA hydratase / 3-hydroxybutyryl-CoA epimerase: fadJ; 3-hydroxyacyl-CoA dehydrogenase / enoyl-CoA hydratase / 3-hydroxybutyryl-CoA epimerase / enoyl-CoA isomerase: fadB.
- 3-Oxoadipyl-CoA <=> Succinyl-CoA. Succinyl-CoA + Acetyl-CoA <=> CoA + 3-Oxoadipyl-CoA (R00829, EC 2.3.1.16). Catalysed by acetyl-CoA acyltransferase: fadI, fadA.
- Acetate <=> Acetyl-CoA. ATP + Acetate + CoA <=> AMP + Diphosphate + Acetyl-CoA (R00235, EC 6.2.1.1). Catalysed by acetyl-CoA synthetase: acs (ECs_5051).
- CO2 <=> Formate. CO2 + Hydrogen <=> Formate (R12754, EC 1.17.98.5). Catalysed by formate dehydrogenase (hydrogenase) / hydrogen-dependent carbon dioxide reductase: fdhF (ECs_5061).
- 10-Formyltetrahydrofolate <=> 5,10-Methenyltetrahydrofolate. 5,10-Methenyltetrahydrofolate + H2O <=> 10-Formyltetrahydrofolate + H+ (R01655, EC 3.5.4.9). Catalysed by methylenetetrahydrofolate dehydrogenase (NADP+) / methenyltetrahydrofolate cyclohydrolase: folD (ECs_0591).
- 5,10-Methenyltetrahydrofolate <=> 5,10-Methylenetetrahydrofolate. 5,10-Methylenetetrahydrofolate + NADP+ <=> 5,10-Methenyltetrahydrofolate + NADPH (R01220, EC 1.5.1.5). Catalysed by methylenetetrahydrofolate dehydrogenase (NADP+) / methenyltetrahydrofolate cyclohydrolase: folD.
- 5,10-Methylenetetrahydrofolate <=> 5-Methyltetrahydrofolate. 5-Methyltetrahydrofolate + NAD+ <=> 5,10-Methylenetetrahydrofolate + NADH + H+ (R07168, EC 1.5.1.54). Catalysed by methylenetetrahydrofolate reductase (NADH): metF (ECs_4870).
- (2R)-3-Sulfolactate <=> 3-Sulfopyruvate. (2R)-3-Sulfolactate + NAD+ <=> 3-Sulfopyruvate + NADH + H+ (R07136, EC 1.1.1.37). Catalysed by malate dehydrogenase: mdh.
- L-Aspartate <=> 4-Phospho-L-aspartate. ATP + L-Aspartate <=> ADP + 4-Phospho-L-aspartate (R00480, EC 2.7.2.4). Catalysed by aspartate kinase: lysC (ECs_5007); bifunctional aspartokinase / homoserine dehydrogenase 1: thrA (ECs_0002); bifunctional aspartokinase / homoserine dehydrogenase 2: metL (ECs_4869).
- 4-Phospho-L-aspartate <=> L-Aspartate 4-semialdehyde. L-Aspartate 4-semialdehyde + Orthophosphate + NADP+ <=> 4-Phospho-L-aspartate + NADPH + H+ (R02291, EC 1.2.1.11). Catalysed by aspartate-semialdehyde dehydrogenase: asd (ECs_4278).
- D-Fructose 6-phosphate <=> D-Fructose 1,6-bisphosphate. ATP + D-Fructose 6-phosphate <=> ADP + D-Fructose 1,6-bisphosphate (R00756, EC 2.7.1.11). Catalysed by 6-phosphofructokinase 1: pfkA (ECs_4841); 6-phosphofructokinase 2: pfkB (ECs_2429).
- 6-Phospho-D-gluconate <=> 2-Dehydro-3-deoxy-6-phospho-D-gluconate. 6-Phospho-D-gluconate <=> 2-Dehydro-3-deoxy-6-phospho-D-gluconate + H2O (R02036, EC 4.2.1.12). Catalysed by phosphogluconate dehydratase: edd (ECs_2561).
- Oxaloacetate <=> Phosphoenolpyruvate. ATP + Oxaloacetate <=> ADP + Phosphoenolpyruvate + CO2 (R00341, EC 4.1.1.49). Catalysed by phosphoenolpyruvate carboxykinase (ATP): pck (ECs_4245).
- (S)-Malate <=> Pyruvate + CO2. (S)-Malate + NADP+ <=> Pyruvate + CO2 + NADPH + H+ (R00216, EC 1.1.1.40). Catalysed by malate dehydrogenase (oxaloacetate-decarboxylating)(NADP+): maeB (ECs_3325).
- Acetaldehyde <=> Acetate. Acetaldehyde + NADP+ + H2O <=> Acetate + NADPH + H+ (R00711, EC 1.2.1.-). Catalysed by aldehyde dehydrogenase: aldB (ECs_4464).
- Ethylene glycol <=> Glycolaldehyde. Ethylene glycol + NAD+ <=> Glycolaldehyde + NADH + H+ (R01781, EC 1.1.1.77). Catalysed by lactaldehyde reductase: fucO (ECs_3659).
- Glycolaldehyde <=> Glycolate. Glycolaldehyde + NAD+ + H2O <=> Glycolate + NADH + H+ (R01333, EC 1.2.1.21). Catalysed by lactaldehyde dehydrogenase / glycolaldehyde dehydrogenase: aldA (ECs_2021).
- Glycolate <=> Glyoxylate. Glycolate + NADP+ <=> Glyoxylate + NADPH + H+ (R00465, EC 1.1.1.79). Catalysed by glyoxylate/hydroxypyruvate/2-ketogluconate reductase: ghrB; glyoxylate/hydroxypyruvate reductase: ghrA.
- Succinate + 2-Hydroxy-2,4-pentadienoate <=> 2-Hydroxy-6-oxonona-2,4-diene-1,9-dioate. 2-Hydroxy-2,4-pentadienoate + Succinate <=> 2-Hydroxy-6-oxonona-2,4-diene-1,9-dioate + H2O (R02603, EC 3.7.1.14). Catalysed by 2-hydroxy-6-oxonona-2,4-dienedioate hydrolase: ECs0404, mhpC.
- (S)-Malate <=> Glyoxylate. (S)-Malate + CoA <=> Acetyl-CoA + H2O + Glyoxylate (R00472, EC 2.3.3.9). Catalysed by malate synthase: aceB (ECs_4932).
- Pyruvate <=> Phosphoenolpyruvate. ATP + Pyruvate <=> ADP + Phosphoenolpyruvate (R00200, EC 2.7.1.40). Catalysed by pyruvate kinase: pykF (ECs_2383), pykA (ECs_2564).
- Pyruvate <=> Acetyl-CoA. Pyruvate + CoA + NAD+ <=> Acetyl-CoA + CO2 + NADH + H+ (R00209, EC 1.2.1.104). Catalysed by pyruvate dehydrogenase E1 component: aceE (ECs_0118); dihydrolipoyl dehydrogenase: lpd (ECs_0120); pyruvate dehydrogenase E2 component (dihydrolipoyllysine-residue acetyltransferase): aceF (ECs_0119).
- Pyruvate <=> Acetyl-CoA. Acetyl-CoA + Formate <=> CoA + Pyruvate (R00212, EC 2.3.1.54). Catalysed by formate C-acetyltransferase: tdcE (ECs_0986), tdcE_2 (ECs_3994).
- Succinate semialdehyde <=> Succinate. Succinate semialdehyde + NAD+ + H2O <=> Succinate + NADH + H+ (R00713, EC 1.2.1.16, 1.2.1.24). Catalysed by succinate-semialdehyde dehydrogenase / glutarate-semialdehyde dehydrogenase: gabD; succinate-semialdehyde dehydrogenase: sad (ECs_2132).
- Succinate semialdehyde <=> Succinate. Succinate semialdehyde + NADP+ + H2O <=> Succinate + NADPH + H+ (R00714, EC 1.2.1.16, 1.2.1.79). Catalysed by succinate-semialdehyde dehydrogenase / glutarate-semialdehyde dehydrogenase: gabD; succinate-semialdehyde dehydrogenase: sad.
